agita_genomic (mishakula-group/Dechloromonas_agitata_GSM): heme b biosynthesis I (aerobic)
Organism: an organism or community that the file does not name
7 reactions and 2 genes.

1. Uroporphyrinogen-III carboxy-lyase, EC 4.1.1.37
   4 H+-c0 + UroporphyrinogenIII-c0 → 4 CO2-c0 + CoproporphyrinogenIII-c0  (cytosol)
   Genes: NZ_KI912532_1_848240_847203
   KEGG R03197; MetaNetX MNXR105140

2. Coproporphyrinogen:oxygen oxidoreductase(decarboxylating), EC 1.3.3.3
   2 H+-c0 + O2-c0 + CoproporphyrinogenIII-c0 → 2 H2O-c0 + 2 CO2-c0 + ProtoporphyrinogenIX-c0  (cytosol)
   Genes: NZ_KI912532_1_1439519_1438626
   KEGG R03220; MetaNetX MNXR96880

3. Protoporphyrinogen-IX:oxygen oxidoreductase, EC 1.3.3.4
   3 O2-c0 + 2 ProtoporphyrinogenIX-c0 → 6 H2O-c0 + 2 Protoporphyrin-c0  (cytosol)

4. protoporphyrinogen oxidase (aerobic), EC 1.3.3.4
   1.5 O2-c0 + ProtoporphyrinogenIX-c0 → 3 H2O-c0 + Protoporphyrin-c0  (cytosol)

5. protoporphyrinogen oxidase (anaerobic), EC 1.3.3.4
   3 Fumarate-c0 + ProtoporphyrinogenIX-c0 → 3 Succinate-c0 + Protoporphyrin-c0  (cytosol)

6. coproporphyrinogen oxidase, EC 1.3.3.3
   2 H+-c0 + 2 O2-c0 + CoproporphyrinogenIII-c0 → 2 CO2-c0 + 2 H2O2-c0 + ProtoporphyrinogenIX-c0  (cytosol)
   Genes: NZ_KI912532_1_1439519_1438626

7. Uroporphyrinogen I carboxy-lyase, EC 4.1.1.37
   4 H+-c0 + UroporphyrinogenI-c0 → 4 CO2-c0 + CoproporphyrinogenI-c0  (cytosol)
   Genes: NZ_KI912532_1_848240_847203
   KEGG R04972; MetaNetX MNXR105141